2702.437 (emmamglass/bacterialvaginosis_interactions): Glycolysis / Gluconeogenesis
Organism: Gardnerella vaginalis
17 reactions and 22 genes.
The model file names no subsystems; reactions are grouped by the subsystem or pathway that their identifiers have in BiGG, VMH, KEGG or MetaCyc, so a group may be only a fragment of its pathway.
Gene identifiers with a prefix, such as gvg:HMPREF0421_20841, appear to be sequence matches in KEGG and can belong to other species.

- Ethanol + NAD <-> Acetaldehyde + NADH + H+ in the cytosol. ALCOHOL-DEHYDROG-RXN (EC 1.1.1.1, 1.1.1.71), encoded by gvg:HMPREF0421_20841 or gvg:HMPREF0421_21285.
- Glucose-1-phosphate <-> D-glucose-6-phosphate in the cytosol. Phosphoglucomutase (EC 5.4.2.2, 5.4.2.5), encoded by gvg:HMPREF0421_20388 or stur:STURON_00823.
- D-glucose-6-phosphate <-> beta-D-Glucose 6-phosphate in the cytosol. Glucose-6-Phosphate Isomerase (EC 5.1.3.15, 5.3.1.9), encoded by gvh:HMPREF9231_0314.
- beta-D-Glucose 6-phosphate <-> D-fructose-6-phosphate in the cytosol. Glucose-6-Phosphate Isomerase (EC 5.3.1.9), encoded by gvh:HMPREF9231_0314.
- ATP + beta-D-Glucose <-> ADP + H+ + beta-D-Glucose 6-phosphate in the cytosol. Glucokinase (EC 2.7.1.1, 2.7.1.2), encoded by gvh:HMPREF9231_0053.
- 3-Phosphoglycerate <-> 2-Phospho-D-glycerate in the cytosol. 2-Phospho-D-glycerate 2,3-phosphomutase (EC 5.4.2.1, 5.4.2.11, 5.4.2.12), encoded by mib:UY43_C0001G0586 or gvg:HMPREF0421_20538 or bcho:BcFMB_06125 or ccz:CCALI_02366 or serw:FY030_15480.
- 2-Phospho-D-glycerate <-> H2O + Phosphoenolpyruvate in the cytosol. 14-3-2-protein (EC 4.2.1.11), encoded by gvg:HMPREF0421_20718.
- ADP + Phosphoenolpyruvate + H+ <-> ATP + Pyruvate in the cytosol. ATP:pyruvate 2-O-phosphotransferase (EC 2.7.1.40), encoded by gvg:HMPREF0421_20976.
- Pyruvate + TPP + H+ -> CO2 + 2-Hydroxyethyl-ThPP in the cytosol. pyruvate dehydrogenase E1 component alpha subunit (EC 1.2.4.1, 2.2.1.6, 4.1.1.1), encoded by gvh:HMPREF9231_0674.
- L-Lactate + NAD <-> NADH + Pyruvate + H+ in the cytosol. (S)-Lactate:NAD+ oxidoreductase (EC 1.1.1.27), encoded by gvg:HMPREF0421_20527 or gvh:HMPREF9231_0845.
- H2O + Glucose-1-phosphate -> Phosphate + ALPHA-D-GLUCOSE in the cytosol. Alpha-D-Glucose-1-Phosphate Phosphohydrolase (EC 3.1.3.10), encoded by gvh:HMPREF9231_1023.
- ATP + ALPHA-D-GLUCOSE <-> ADP + H+ + 6-O-phosphonato-alpha-D-glucopyranose in the cytosol. ATP:alpha-D-glucose 6-phosphotransferase (EC 2.7.1.1, 2.7.1.2), encoded by gvh:HMPREF9231_0053.
- 6-O-phosphonato-alpha-D-glucopyranose <-> 6-O-phosphonato-beta-D-fructofuranose in the cytosol. RXN-6182 (EC 5.3.1.9), encoded by gvh:HMPREF9231_0314.
- ATP + 3-Phosphoglycerate <-> 1,3-Bisphospho-D-glycerate + ADP in the cytosol. 3-PGK (EC 2.7.2.3), encoded by gvg:HMPREF0421_20767 or dsd:GD606_04755.
- NAD + Phosphate + Glyceraldehyde3-phosphate <-> NADH + H+ + 1,3-Bisphospho-D-glycerate in the cytosol. 3-phosphoglyceraldehyde dehydrogenase (EC 1.2.1.12, 1.2.1.59), encoded by gvg:HMPREF0421_21168.
- 1,6-di-O-phosphonato-beta-D-fructofuranose <-> Glycerone-phosphate + Glyceraldehyde3-phosphate in the cytosol. 1,6-Diphosphofructose aldolase (EC 4.1.2.13), encoded by gvh:HMPREF9231_1338.
- Glyceraldehyde3-phosphate <-> Glycerone-phosphate in the cytosol. Triosephosphate Isomerase (EC 5.3.1.1), encoded by gvg:HMPREF0421_20768.

Genes: gvg:HMPREF0421_20841, gvg:HMPREF0421_21285, gvg:HMPREF0421_20388, stur:STURON_00823, gvh:HMPREF9231_0674, gvg:HMPREF0421_20976, gvh:HMPREF9231_0314, gvg:HMPREF0421_20768, mib:UY43_C0001G0586, gvg:HMPREF0421_20538, bcho:BcFMB_06125, ccz:CCALI_02366, serw:FY030_15480, gvh:HMPREF9231_0053, gvh:HMPREF9231_1023, gvg:HMPREF0421_20767, dsd:GD606_04755, gvg:HMPREF0421_20527, gvh:HMPREF9231_0845, gvg:HMPREF0421_20718, gvh:HMPREF9231_1338, gvg:HMPREF0421_21168